One subsystem of SRR9205533.asm1 (Gibbons-Lab/2021_microbiome_course_data), a genome-scale metabolic model of an organism or community that the file does not name: 4 reactions and 3 genes.
The model file names no subsystems; reactions are grouped by the subsystem or pathway that their identifiers have in BiGG, VMH, KEGG or MetaCyc, so a group may be only a fragment of its pathway.

1. CT6PT
   CTP + D-Tagatose 6-phosphate -> CDP + H+ + D-Tagatose 1,6-biphosphate  (cytosol)
   Genes: k141_4_108

2. Aldose 1-epimerase (galactose), EC 5.1.3.3
   Beta D-Galactose -> D-Galactose  (cytosol)
   Genes: k141_47_22
   Rhea 28675, 28676; MetaNetX MNXR99987

3. Raffinose galactohydrolase, EC 3.2.1.22
   H2O + Raffinose -> D-Galactose + Sucrose  (cytosol)
   Genes: k141_54_235
   KEGG R01103, R06070; MetaNetX MNXR103419

4. UT6PT
   D-Tagatose 6-phosphate + UTP -> H+ + D-Tagatose 1,6-biphosphate + UDP  (cytosol)
   Genes: k141_4_108

Genes: k141_4_108, k141_47_22, k141_54_235

Subsystem: Galactose metabolism